Cardiolipin Biosynthesis CL(i-12:0/14:0/i-21:0/i-22:0) (SMP0676144)

Organism: Rattus norvegicus
Category: Metabolite Pathway / Metabolic
Propagated by homology from SMP0231254

Summary:
Cardiolipin (CL) is an important component of the inner mitochondrial membrane where it constitutes about 20% of the total lipid composition. It is essential for the optimal function of numerous enzymes that are involved in mitochondrial energy metabolism (Wikipedia). Cardiolipin biosynthesis occurs mainly in the mitochondria, but there also exists an alternative synthesis route for CDP-diacylglycerol that takes place in the endoplasmic reticulum. This second route may supplement this pathway. All membrane-localized enzymes are coloured dark green in the image. First, dihydroxyacetone phosphate (or glycerone phosphate) from glycolysis is used by the cytosolic enzyme glycerol-3-phosphate dehydrogenase [NAD(+)] to synthesize sn-glycerol 3-phosphate. Second, the mitochondrial outer membrane enzyme glycerol-3-phosphate acyltransferase esterifies an acyl-group to the sn-1 position of sn-glycerol 3-phosphate to form 1-acyl-sn-glycerol 3-phosphate (lysophosphatidic acid or LPA). Third, the enzyme 1-acyl-sn-glycerol-3-phosphate acyltransferase converts LPA into phosphatidic acid (PA or 1,2-diacyl-sn-glycerol 3-phosphate) by esterifying an acyl-group to the sn-2 position of the glycerol backbone. PA is then transferred to the inner mitochondrial membrane to continue cardiolipin synthesis. Fourth, magnesium-dependent phosphatidate cytidylyltransferase catalyzes the conversion of PA into CDP-diacylglycerol. Fifth, CDP-diacylglycerol--glycerol-3-phosphate 3-phosphatidyltransferase synthesizes phosphatidylglycerophosphate (PGP). Sixth, phosphatidylglycerophosphatase and protein-tyrosine phosphatase dephosphorylates PGP to form phosphatidylglycerol (PG). Last, cardiolipin synthase catalyzes the synthesis of cardiolipin by transferring a phosphatidyl group from a second CDP-diacylglycerol to PG. It requires a divalent metal cation cofactor.

References:
PMID 15057822, PMID 22673903, PMID 15489334, PMID 15632090